iPae_1146 (maxm4/paSAmcs): Lipopolysaccharide biosynthesis
Organism: Pseudomonas aeruginosa PAO1
41 reactions and 35 genes.

reaction | equation | compartment | EC | gene rule | PMID
UTP-glucose-1-phosphate uridylyltransferase | UTP + Glucose-1-phosphate <-> UDP-glucose + PPi | cytoplasm | - | galU | -
alpha 1,3-glucosyltransferase | 3 UDP-glucose + PA_core3_lipidA -> 3 UDP + PA_core4_lipidA | cytoplasm | - | waaG | -
L-rhamnotransferase | 2 dTDP-rhamnose + PA_core4_lipidA -> 2 dTDP + PA_core5_lipidA | cytoplasm | - | - | -
b-D-glucosyltransferase | UDP-glucose + PA_core5_lipidA -> UDP + PA_core6_lipidA | cytoplasm | - | waaG | -
Pseudomonas aeruginosa LPS lumped 2,4,and 6 heptokinases | 3 ATP + PA_core6_lipidA -> 3 H+ + 3 ADP + PA_core7_lipidA | cytoplasm | - | waaP and PA5008 | -
Pseudomonas aeruginosa LPS lumped L-ala and CONH2 addition reaction | L-Alanine + Carbamoylphosphate + PA_core7_lipidA -> H2O + Phosphate + Pseudomonas aeruginosa LPS core + KDO2-lipidA | cytoplasm | - | - | -
Pseudomonas aeruginosa LPS B band synthesis | Man(2NAc3N)(3,-CH3C=NH)A-(beta1,4)-Man(2NAc3NAc)A-(beta1,3)-Fuc2NAc-PP-Undecaprenyl + Pseudomonas aeruginosa LPS core + KDO2-lipidA <-> Bactoprenyl diphosphate + Pseudomonas aeruginosa B-band lipopolysaccharide | cytoplasm | - | wzx and wzy and wzz | -
Pseudomonas aeruginosa LPS A-band synthesis | Pseudomonas aeruginosa LPS core + KDO2-lipidA + rha4glcnacppund -> Bactoprenyl diphosphate + Pseudomonas aeruginosa A-band lipopolysaccharide | cytoplasm | - | - | -
Fuc2NAc-PP-undecap synthesis | UDP-N-acetyl fucosamine + Undecaprenylphosphate <-> UMP + Fuc2NAc-PP-Undecaprenyl | cytoplasm | - | wbpL | -
Man(2NAc3NAc)A-(beta1,3)-Fuc2NAc-PP-undecap synthesis | Fuc2NAc-PP-Undecaprenyl + UDP-N-acetyl-D-mannosamine (2NAc(CH3C=NH)) acid <-> UMP + Man(2NAc3NAc)A-(beta1,3)-Fuc2NAc-PP-Undecaprenyl | cytoplasm | - | wbpJ | -
Man(2NAc3N)(3,-CH3C=NH)A-(beta1,4)-Man(2NAc3NAc)A-(beta1,3)-Fuc2NAc-PP-undecap synthesis | UDP-N-acetyl-D-manosamine (2NAc3NAc) acid + Man(2NAc3NAc)A-(beta1,3)-Fuc2NAc-PP-Undecaprenyl <-> Man(2NAc3N)(3,-CH3C=NH)A-(beta1,4)-Man(2NAc3NAc)A-(beta1,3)-Fuc2NAc-PP-Undecaprenyl + UMP | cytoplasm | - | wbpH | -
UDP-diacyl-GlcN pyrophosphatase | H2O + UDP-2-NH-(3OH-C12:0),3-O-(3OH-C10:0)glucosamine <-> 2 H+ + UMP + Pseudomonas aeruginosa Lipid X | cytoplasm | - | PA1792 | -
pseudomonas Lipid A disaccaride synthase | UDP-2-NH-(3OH-C12:0),3-O-(3OH-C10:0)glucosamine + Pseudomonas aeruginosa Lipid X <-> H+ + UDP + Pseudomonas Lipid A Disaccharide | cytoplasm | 2.4.1.182 | lpxB | -
Pseudomonas Tetraacyldisaccharide 4'kinase | ATP + Pseudomonas Lipid A Disaccharide <-> H+ + ADP + Pseudomonas aeruginosa Lipid A precursor | cytoplasm | - | lpxK | -
Pseudomonas Lipid A Reaction | Dodecanoyl-ACP + 2-hydroxydodecanoyl-[acyl-carrier protein] + Pseudomonas aeruginosa Lipid A precursor <-> 2 ACP + Pseudomonas aeruginosa Lipid A | cytoplasm | - | PA0011 or PA3242 | -
Pseudomonas lipid A reaction 2 | 2 Dodecanoyl-ACP + Pseudomonas aeruginosa Lipid A precursor <-> 2 ACP + Pseudomonas aeruginosa Lipid A | cytoplasm | - | PA3242 | -
acyl-[acyl-carrier-protein]-UDP-N-acetylglucosamine O-acyltransferase | (R)-3-Hydroxydecanoyl-[acyl-carrier protein] + UDP-N-acetylglucosamine <-> ACP + UDP-3-O-(3OH-C10:0)-N-acetylglucosamine | cytoplasm | - | lpxA | -
Pseudomonas UDP-3-O-(acyl)glucosamine acyltransferase | D-3-Hydroxydodecanoyl-[acp] + UDP-3-O-(3OH-C10:0)-D-glucosamine <-> H+ + ACP + UDP-2-NH-(3OH-C12:0),3-O-(3OH-C10:0)glucosamine | cytoplasm | - | lpxD | -
UDP-3-0-acyl N-acetylglucosamine deacetylase | H2O + UDP-3-O-(3OH-C10:0)-N-acetylglucosamine <-> Acetate + UDP-3-O-(3OH-C10:0)-D-glucosamine | cytoplasm | - | lpxC | -
3-deoxy-D-manno-octulosonic acid transferase | Pseudomonas aeruginosa Lipid A + CMP-KDO <-> H+ + CMP + Pseudomonas aeruginosa KDO-lipidA | cytoplasm | - | waaA | -
3-deoxy-D-manno-octulosonic acid transferase | CMP-KDO + Pseudomonas aeruginosa KDO-lipidA <-> H+ + CMP + Pseudomonas aeruginosa KDO2-lipidA | cytoplasm | - | waaA | -
heptosyltransferase I | ADP-L-glycero-D-manno-heptose + Pseudomonas aeruginosa KDO2-lipidA -> ADP + PA_core1_lipidA | cytoplasm | 2.4 | waaC | -
heptosyltransferase II | ADP-L-glycero-D-manno-heptose + PA_core1_lipidA -> ADP + PA_core2_lipidA | cytoplasm | 2 | waaF | -
alpha 1,3-glucosyltransferase | UDP-galactose + PA_core2_lipidA -> UDP + PA_core3_lipidA | cytoplasm | - | waaG | -
GlcNac-pyrophosphorylundecaprenol synthesis | Undecaprenylphosphate + UDP-N-acetylglucosamine <-> UMP + Undecaprenyl diphospho N-acetyl-glucosamine | cytoplasm | - | wbpL | -
Rha-(a1,3)-GlcNac-pyrophosphorylundecaprenol synthesis | GDP-D-rhamnose + Undecaprenyl diphospho N-acetyl-glucosamine -> UMP + rha1glcnacppund | cytoplasm | - | wbpZ | -
Rha-(a1,3)-Rha-(a1,3)-Rha-(a1,3)-GlcNac-pyrophosphorylundecaprenol synthesis | 2 GDP-D-rhamnose + rha1glcnacppund -> 2 GMP + rha3glcnacppund | cytoplasm | - | wbpY | -
A-band O-antigen synthesis | GDP-D-rhamnose + rha3glcnacppund -> GMP + rha4glcnacppund | cytoplasm | - | wbpX | -
UDP-N-acetylglucosamine 2-epimerase | UDP-N-acetylglucosamine <-> UDP-N-acetyl-D-mannosamine | cytoplasm | 5.1.3.14 | wbpI | -
UDP-N-acetyl-mannosamine aminase | NH3 + UDP-N-acetyl-D-mannosamine <-> H+ + UDP-N-acetyl-D-mannosamine-3-N | cytoplasm | - | wbpE | -
UDP-N-acetyl-mannosamine-3-N dehydrogenase | UDP-N-acetyl-D-mannosamine-3-N <-> H+ + UDP-N-acetyl-D-mannosamine (2NAc3N) acid | cytoplasm | - | wbpA | -
UDP-N-acetyl-mannosamine (2NAc3N) acid (CH3C=NH) addase | UDP-N-acetyl-D-mannosamine (2NAc3N) acid -> UDP-N-acetyl-D-mannosamine (2NAc(CH3C=NH)) acid | cytoplasm | - | - | -
2-dehydro-3-deoxy-phosphooctonate aldolase | H2O + Phosphoenolpyruvate + D-Arabinose5-phosphate -> H+ + Phosphate + 3-Deoxy-D-manno-octulosonate8-phosphate | cytoplasm | 2.5.1.55, 4.1.2.16 | kdsA | -
3-deoxy-manno-octulosonate-8-phosphatase | H2O + 3-Deoxy-D-manno-octulosonate8-phosphate -> H+ + Phosphate + KDO | cytoplasm | 3.1.3.45 | PA4458 | -
3-deoxy-manno-octulosonate cytidylyltransferase | CTP + KDO -> PPi + CMP-KDO | cytoplasm | 2.7.7.38 | kdsB | -
sedoheptulose 7-phosphate isomerase | Sedoheptulose7-phosphate <-> D-Glycero-D-manno-heptose7-phosphate | cytoplasm | 5.-.-.- | PA4425 | -
D-glycero-D-manno-heptose 7-phosphate kinase | ATP + D-Glycero-D-manno-heptose7-phosphate <-> ADP + D-Glycero-D-manno-heptose1-7-bisphosphate | cytoplasm | 2.7.-.-, 2.7.1.- | rfaE | -
D-glycero-D-manno-heptose 1,7-bisphosphate phosphatase | H2O + D-Glycero-D-manno-heptose1-7-bisphosphate -> H+ + Phosphate + D-Glycero-D-manno-heptose1-phosphate | cytoplasm | 3.1.-.- | PA0006 | -
D-glycero-D-manno-hepose 1-phosphate adenyltransferase | ATP + D-Glycero-D-manno-heptose1-phosphate <-> PPi + ADP-D-glycero-D-manno-heptose | cytoplasm | 2.7.-.-, 2.7.7.- | rfaE | -
ADP-D-glycero-D-manno-heptose epimerase | ADP-D-glycero-D-manno-heptose -> ADP-L-glycero-D-manno-heptose | cytoplasm | 5.1.3.20 | rfaD | -
arabinose-5-phosphate isomerase | D-Arabinose5-phosphate <-> D-Ribulose5-phosphate | cytoplasm | 5.3.1.13 | PA4457 | -